Sulfur metabolism - Corynebacterium pseudotuberculosis FRC41
KEGG pathway cpu00920
Organism: Corynebacterium pseudotuberculosis FRC41 (Prokaryotes > Bacteria > Actinomycetota > Corynebacterium)
Derived from the reference map by orthology, which does not show that the pathway is active here.
Class: Metabolism > Energy metabolism

## Cysteine biosynthesis, serine => cysteine (module M00021, complete in this genome)
1. L-Serine => O-Acetyl-L-serine. L-Serine + Acetyl-CoA <=> O-Acetyl-L-serine + CoA (R00586, EC 2.3.1.30). Catalysed by serine O-acetyltransferase: cysE (CPFRC_08585).
2. O-Acetyl-L-serine + Hydrogen sulfide => L-Cysteine. O-Acetyl-L-serine + Hydrogen sulfide <=> L-Cysteine + Acetate (R00897, EC 2.5.1.47). Catalysed by cysteine synthase: cysK (CPFRC_08580).

## Further reactions
  3'-Phosphoadenylyl sulfate => Adenylyl sulfate. 3'-Phosphoadenylyl sulfate + H2O <=> Adenylyl sulfate + Orthophosphate (R00508, EC 3.1.3.7). Catalysed by 3'(2'), 5'-bisphosphate nucleotidase: CPFRC_03190; bifunctional oligoribonuclease and PAP phosphatase NrnA: CPFRC_06445.
  Thiosulfate => Sulfite. Thiosulfate + Cyanide ion <=> Sulfite + Thiocyanate (R01931, EC 2.8.1.1). Catalysed by thiosulfate/3-mercaptopyruvate sulfurtransferase: CPFRC_02425, CPFRC_09440.
  Alkanesulfonate => Sulfite. Alkanesulfonate + Reduced FMN + Oxygen <=> Aldehyde + FMN + Sulfite + H2O (R07210, EC 1.14.14.5). Catalysed by FMN reductase: CPFRC_05835, CPFRC_06255.
  Methanesulfonic acid => Sulfite. Methanesulfonic acid + Reduced FMN + Oxygen <=> FMN + Sulfite + H2O + Formaldehyde (R10206, EC 1.14.14.34, 1.14.14.5). Catalysed by FMN reductase: CPFRC_05835, CPFRC_06255.

## Modules complete in this genome
  Cysteine biosynthesis, serine => cysteine (M00021)
